Pathway: Dioxin degradation - Pseudomonas putida F1
KEGG pathway ppf00621
Organism: Pseudomonas putida F1 (Prokaryotes > Bacteria > other Gammaproteobacteria > Pseudomonas)
Projected from a reference pathway through KEGG orthologs, so not all of it need apply to this organism.
Class: Metabolism > Xenobiotics biodegradation and metabolism

[Reactions]
2-Hydroxy-2,4-pentadienoate => 4-Hydroxy-2-oxopentanoate. 2-Hydroxy-2,4-pentadienoate + H2O <=> 4-Hydroxy-2-oxopentanoate (R02601, EC 4.2.1.80). Catalysed by 2-keto-4-pentenoate hydratase: Pput_2890, Pput_2875, Pput_2159.
4-Hydroxy-2-oxopentanoate => Pyruvate + Acetaldehyde. Acetaldehyde + Pyruvate <=> 4-Hydroxy-2-oxopentanoate (R00750, EC 4.1.3.39). Catalysed by 4-hydroxy 2-oxovalerate aldolase: Pput_2873, Pput_2888.
Acetaldehyde => Acetyl-CoA. Acetaldehyde + CoA + NAD+ <=> Acetyl-CoA + NADH + H+ (R00228, EC 1.2.1.10). Catalysed by acetaldehyde dehydrogenase: Pput_2874, Pput_2889.
